One subsystem of Pseudomonas_aeruginosa_PAO1_SEED_model (cdanielmachado/carveme_paper), a genome-scale metabolic model of Pseudomonas aeruginosa PAO1: 4 reactions and 5 genes.
The model file names no subsystems; reactions are grouped by the subsystem or pathway that their identifiers have in BiGG, VMH, KEGG or MetaCyc, so a group may be only a fragment of its pathway.

1. CTP:ethanolamine-phosphate cytidylyltransferase, EC 2.7.7.14
   CTP + Ciliatine <=> PPi + H+ + CMPciliatine  (cytosol_0)
   Genes: nadD [PA4006] or PA4917

2. (2-Aminoethyl)phosphonate:pyruvate aminotransferase, EC 2.6.1.37
   Pyruvate + Ciliatine <=> L-Alanine + Phosphonoacetaldehyde  (cytosol_0)
   Genes: phnW [PA1310]

3. 2-Phosphonoacetaldehyde phosphonohydrolase, EC 3.11.1.1
   H2O + Phosphonoacetaldehyde => Phosphate + H+ + Acetaldehyde  (cytosol_0)
   Genes: phnX [PA1311] or phnX [NP_250002.1]

4. rxn02962, EC 4.99.1.-
   H2O2 + Ciliatine <=> Phosphate + H+ + Aminoethanol  (cytosol_0)
   Genes: cysG [PA2611]

Genes: nadD, PA4917, phnX, phnW, cysG

Subsystem: Phosphonate and phosphinate metabolism